beta-Alanine metabolism in an organism or community that the file does not name
Subsystem of iHsaEC21 (MSBIDynamics/HMPV-Host-VBOF), a genome-scale metabolic model of an organism or community that the file does not name. It holds 5 reactions and 10 genes.
The model file names no subsystems; reactions are grouped by the subsystem or pathway that their identifiers have in BiGG, VMH, KEGG or MetaCyc, so a group may be only a fragment of its pathway.

- H2O + 3-hydroxypropanoyl-CoA <=> H+ + 3-hydroxypropanoate + CoA in the CCO-MIT-LUM. RXN-6384 (EC 3.1.2.4), encoded by HIBCH.
- beta-Alanine + 2-Oxoglutarate <=> Malonate semialdehyde + L-Glutamate in the CCO-MIT-LUM. 3-Aminopropanoate:2-oxoglutarate aminotransferase (m) (EC 2.6.1.55, 2.6.1.19), encoded by ABAT or ABAT.
- Spermidine + H2O + oxygen => 1,3-Diaminopropane + 4-Aminobutanal + hydrogen peroxide in the CCO-CYTOSOL. Spermidine:(acceptor) oxidoreductase, no gene assigned.
- 1,3-Diaminopropane + H2O + oxygen => beta-Aminopropion aldehyde + Ammonium + hydrogen peroxide in the CCO-CYTOSOL. 1,3-Diaminopropane:oxygen oxidoreductase (deaminating), encoded by AOC1 or AOC2 or AOC2 or AOC3.
- beta-Aminopropion aldehyde + NAD+ + H2O => 2 H+ + NADH + beta-alanine in the CCO-CYTOSOL. beta-Aminopropion aldehyde:NAD+ oxidoreductase, encoded by ALDH1A2 or ALDH9A1 or ALDH1A1 or ALDH7A1 or ALDH1A2 or ALDH1A2 or ALDH3A2.